One subsystem of EMBL GEMs Bacteroides propionicifaciens DSM 19291 JCM 14649, a genome-scale metabolic model of Bacteroides propionicifaciens DSM 19291 JCM 14649: 91 reactions and 7 genes.
The model file names no subsystems; reactions are grouped by the subsystem or pathway that their identifiers have in BiGG, VMH, KEGG or MetaCyc, so a group may be only a fragment of its pathway.

- 1,2-Diacyl-sn-glycerol (dihexadecanoyl, n-C16:0) + ATP -> ADP + H+ + 1,2-dihexadecanoyl-sn-glycerol 3-phosphate in the cytosol. Diacylglycerol kinase (n-C16:0) (EC 2.7.1.107), no gene assigned.
- CTP + H+ + 1,2-dihexadecanoyl-sn-glycerol 3-phosphate -> CDP-1,2-dihexadecanoylglycerol + Diphosphate in the cytosol. CDP-diacylglycerol synthetase (n-C16:0) (EC 2.7.7.41), encoded by WP_018108332.1.
- CDP-1,2-dihexadecanoylglycerol + L-Serine -> CMP + H+ + Phosphatidylserine (dihexadecanoyl, n-C16:0) in the cytosol. Phosphatidylserine syntase (n-C16:0) (EC 2.7.8.8), encoded by WP_025069374.1.
- H+ + Phosphatidylserine (dihexadecanoyl, n-C16:0) -> CO2 + Phosphatidylethanolamine (dihexadecanoyl, n-C16:0) in the cytosol. Phosphatidylserine decarboxylase (n-C16:0) (EC 4.1.1.65), encoded by WP_018109095.1.
- 1,2-Diacyl-sn-glycerol (dihexadec-9-enoyl, n-C16:1) + ATP -> ADP + H+ + 1,2-dihexadec-9-enoyl-sn-glycerol 3-phosphate in the cytosol. Diacylglycerol kinase (n-C16:1), no gene assigned.
- CTP + H+ + 1,2-dihexadec-9-enoyl-sn-glycerol 3-phosphate -> CDP-1,2-dihexadec-9-enoylglycerol + Diphosphate in the cytosol. CDP-diacylglycerol synthetase (n-C16:1) (EC 2.7.7.41), encoded by WP_018108332.1.
- CDP-1,2-dihexadec-9-enoylglycerol + Glycerol 3-phosphate -> CMP + H+ + Phosphatidylglycerophosphate (dihexadec-9-enoyl, n-C16:1) in the cytosol. Phosphatidylglycerol synthase (n-C16:1) (EC 2.7.8.5), no gene assigned.
- CDP-1,2-dihexadec-9-enoylglycerol + L-Serine -> CMP + H+ + Phosphatidylserine (dihexadec-9-enoyl, n-C16:1) in the cytosol. Phosphatidylserine syntase (n-C16:1) (EC 2.7.8.8), encoded by WP_025069374.1.
- H+ + Phosphatidylserine (dihexadec-9-enoyl, n-C16:1) -> CO2 + Phosphatidylethanolamine (dihexadec-9enoyl, n-C16:1) in the cytosol. Phosphatidylserine decarboxylase (n-C16:1) (EC 4.1.1.65), encoded by WP_018109095.1.
- 1,2-Diacyl-sn-glycerol (dioctadecanoyl, n-C18:0) + ATP -> ADP + H+ + 1,2-dioctadecanoyl-sn-glycerol 3-phosphate in the cytosol. Diacylglycerol kinase (n-C18:0), no gene assigned.
- CTP + H+ + 1,2-dioctadecanoyl-sn-glycerol 3-phosphate -> CDP-1,2-dioctadecanoylglycerol + Diphosphate in the cytosol. CDP-diacylglycerol synthetase (n-C18:0) (EC 2.7.7.41), encoded by WP_018108332.1.
- CDP-1,2-dioctadecanoylglycerol + L-Serine -> CMP + H+ + Phosphatidylserine (dioctadecanoyl, n-C18:0) in the cytosol. Phosphatidylserine syntase (n-C18:0) (EC 2.7.8.8), encoded by WP_025069374.1.
- H+ + Phosphatidylserine (dioctadecanoyl, n-C18:0) -> CO2 + Phosphatidylethanolamine (dioctadecanoyl, n-C18:0) in the cytosol. Phosphatidylserine decarboxylase (n-C18:0) (EC 4.1.1.65), encoded by WP_018109095.1.
- 1,2-Diacyl-sn-glycerol (dioctadec-11-enoyl, n-C18:1) + ATP -> ADP + H+ + 1,2-dioctadec-11-enoyl-sn-glycerol 3-phosphate in the cytosol. Diacylglycerol kinase (n-C18:1), no gene assigned.
- CTP + H+ + 1,2-dioctadec-11-enoyl-sn-glycerol 3-phosphate -> CDP-1,2-dioctadec-11-enoylglycerol + Diphosphate in the cytosol. CDP-diacylglycerol synthetase (n-C18:1) (EC 2.7.7.41), encoded by WP_018108332.1.
- CDP-1,2-dioctadec-11-enoylglycerol + L-Serine -> CMP + H+ + Phosphatidylserine (dioctadec-11-enoyl, n-C18:1) in the cytosol. Phosphatidylserine syntase (n-C18:1) (EC 2.7.8.8), encoded by WP_025069374.1.
- H+ + Phosphatidylserine (dioctadec-11-enoyl, n-C18:1) -> CO2 + Phosphatidylethanolamine (dioctadec-11-enoyl, n-C18:1) in the cytosol. Phosphatidylserine decarboxylase (n-C18:1) (EC 4.1.1.65), encoded by WP_018109095.1.
- 2-octadecanoyl-sn-glycerol 3-phosphate + H2O -> Glycerol 3-phosphate + 2 H+ + Octadecanoate (n-C18:0) in the cytosol. Lysophospholipase L2 (2-acylglycerophosphotidate, n-C18:0) (EC 3.1.1.5), no gene assigned.
- Dodecanoyl-ACP (n-C12:0ACP) + Glycerol 3-phosphate -> 1-dodecanoyl-sn-glycerol 3-phosphate + Acyl carrier protein in the cytosol. Glycerol-3-phosphate acyltransferase (C12:0) (EC 2.3.1.15), no gene assigned.
- 1-dodecanoyl-sn-glycerol 3-phosphate + Dodecanoyl-ACP (n-C12:0ACP) -> Acyl carrier protein + 1,2-didodecanoyl-sn-glycerol 3-phosphate in the cytosol. 1-tetradecanoyl-sn-glycerol 3-phosphate O-acyltransferase (n-C12:0) (EC 2.3.1.51), encoded by WP_018108978.1.
- CTP + H+ + 1,2-didodecanoyl-sn-glycerol 3-phosphate -> CDP-1,2-didodecanoylglycerol + Diphosphate in the cytosol. CDP-diacylglycerol synthetase (n-C12:0) (EC 2.7.7.41), encoded by WP_018108332.1.
- CDP-1,2-didodecanoylglycerol + L-Serine -> CMP + H+ + Phosphatidylserine (didodecanoyl, n-C12:0) in the cytosol. Phosphatidylserine syntase (n-C12:0) (EC 2.7.8.8), encoded by WP_025069374.1.
- H+ + Phosphatidylserine (didodecanoyl, n-C12:0) -> CO2 + Phosphatidylethanolamine (didodecanoyl, n-C12:0) in the cytosol. Phosphatidylserine decarboxylase (n-C12:0) (EC 4.1.1.65), encoded by WP_018109095.1.
- Glycerol 3-phosphate + Myristoyl-ACP (n-C14:0ACP) -> 1-tetradecanoyl-sn-glycerol 3-phosphate + Acyl carrier protein in the cytosol. Glycerol-3-phosphate acyltransferase (C14:0) (EC 2.3.1.15), no gene assigned.
- 1-tetradecanoyl-sn-glycerol 3-phosphate + Myristoyl-ACP (n-C14:0ACP) -> Acyl carrier protein + 1,2-ditetradecanoyl-sn-glycerol 3-phosphate in the cytosol. 1-tetradecanoyl-sn-glycerol 3-phosphate O-acyltransferase (n-C14:0) (EC 2.3.1.51), encoded by WP_018108978.1.
- CTP + H+ + 1,2-ditetradecanoyl-sn-glycerol 3-phosphate -> CDP-1,2-ditetradecanoylglycerol + Diphosphate in the cytosol. CDP-diacylglycerol synthetase (n-C14:0) (EC 2.7.7.41), encoded by WP_018108332.1.
- CDP-1,2-ditetradecanoylglycerol + L-Serine -> CMP + H+ + Phosphatidylserine (ditetradecanoyl, n-C14:0) in the cytosol. Phosphatidylserine syntase (n-C14:0), encoded by WP_025069374.1.
- H+ + Phosphatidylserine (ditetradecanoyl, n-C14:0) -> CO2 + Phosphatidylethanolamine (ditetradecanoyl, n-C14:0) in the cytosol. Phosphatidylserine decarboxylase (n-C14:0), encoded by WP_018109095.1.
- Glycerol 3-phosphate + Cis-tetradec-7-enoyl-[acyl-carrier protein] (n-C14:1) -> 1-tetradec-7-enoyl-sn-glycerol 3-phosphate + Acyl carrier protein in the cytosol. Glycerol-3-phosphate acyltransferase (C14:1) (EC 2.3.1.15), no gene assigned.
- 1-tetradec-7-enoyl-sn-glycerol 3-phosphate + Cis-tetradec-7-enoyl-[acyl-carrier protein] (n-C14:1) -> Acyl carrier protein + 1,2-ditetradec-7-enoyl-sn-glycerol 3-phosphate in the cytosol. 1-tetradec-7-enoyl-sn-glycerol 3-phosphate O-acyltransferase (n-C14:1) (EC 2.3.1.51), encoded by WP_018108978.1.
- CTP + H+ + 1,2-ditetradec-7-enoyl-sn-glycerol 3-phosphate -> CDP-1,2-ditetradec-7-enoylglycerol + Diphosphate in the cytosol. CDP-diacylglycerol synthetase (n-C14:1) (EC 2.7.7.41), no gene assigned.
- CDP-1,2-ditetradec-7-enoylglycerol + Glycerol 3-phosphate -> CMP + H+ + Phosphatidylglycerophosphate (ditetradec-7-enoyl, n-C14:1) in the cytosol. Phosphatidylglycerol synthase (n-C14:1), no gene assigned.
- CDP-1,2-ditetradec-7-enoylglycerol + L-Serine -> CMP + H+ + Phosphatidylserine (ditetradec-7-enoyl, n-C14:1) in the cytosol. Phosphatidylserine syntase (n-C14:1), encoded by WP_025069374.1.
- H+ + Phosphatidylserine (ditetradec-7-enoyl, n-C14:1) -> CO2 + Phosphatidylethanolamine (ditetradec-7-enoyl, n-C14:1) in the cytosol. Phosphatidylserine decarboxylase (n-C14:1), encoded by WP_018109095.1.
- Glycerol 3-phosphate + Palmitoyl-ACP (n-C16:0ACP) -> 1-hexadecanoyl-sn-glycerol 3-phosphate + Acyl carrier protein in the cytosol. Glycerol-3-phosphate acyltransferase (C16:0) (EC 2.3.1.15), no gene assigned.
- 1-hexadecanoyl-sn-glycerol 3-phosphate + Palmitoyl-ACP (n-C16:0ACP) -> Acyl carrier protein + 1,2-dihexadecanoyl-sn-glycerol 3-phosphate in the cytosol. 1-hexadecanoyl-sn-glycerol 3-phosphate O-acyltransferase (n-C16:0) (EC 2.3.1.51), encoded by WP_018108978.1.
- Glycerol 3-phosphate + Cis-hexadec-9-enoyl-[acyl-carrier protein] (n-C16:1) -> 1-hexadec-9-enoyl-sn-glycerol 3-phosphate + Acyl carrier protein in the cytosol. Glycerol-3-phosphate acyltransferase (C16:1) (EC 2.3.1.15), no gene assigned.
- 1-hexadec-9-enoyl-sn-glycerol 3-phosphate + Cis-hexadec-9-enoyl-[acyl-carrier protein] (n-C16:1) -> Acyl carrier protein + 1,2-dihexadec-9-enoyl-sn-glycerol 3-phosphate in the cytosol. 1-hexadec-7-enoyl-sn-glycerol 3-phosphate O-acyltransferase (n-C16:1) (EC 2.3.1.51), encoded by WP_018108978.1.
- Glycerol 3-phosphate + Octadecanoyl-ACP (n-C18:0ACP) -> 1-octadecanoyl-sn-glycerol 3-phosphate + Acyl carrier protein in the cytosol. Glycerol-3-phosphate acyltransferase (C18:0) (EC 2.3.1.15), no gene assigned.
- 1-octadecanoyl-sn-glycerol 3-phosphate + Octadecanoyl-ACP (n-C18:0ACP) -> Acyl carrier protein + 1,2-dioctadecanoyl-sn-glycerol 3-phosphate in the cytosol. 1-octadecanoyl-sn-glycerol 3-phosphate O-acyltransferase (n-C18:0) (EC 2.3.1.51), encoded by WP_018108978.1.
- Glycerol 3-phosphate + Cis-octadec-11-enoyl-[acyl-carrier protein] (n-C18:1) -> 1-octadec-11-enoyl-sn-glycerol 3-phosphate + Acyl carrier protein in the cytosol. Glycerol-3-phosphate acyltransferase (C18:1) (EC 2.3.1.15), no gene assigned.
- 1-octadec-11-enoyl-sn-glycerol 3-phosphate + Cis-octadec-11-enoyl-[acyl-carrier protein] (n-C18:1) -> Acyl carrier protein + 1,2-dioctadec-11-enoyl-sn-glycerol 3-phosphate in the cytosol. 1-octadec-7-enoyl-sn-glycerol 3-phosphate O-acyltransferase (n-C18:1) (EC 2.3.1.51), encoded by WP_018108978.1.
- Glycerol 3-phosphate + NAD+ <-> Dihydroxyacetone phosphate + H+ + NADH in the cytosol. Glycerol-3-phosphate dehydrogenase (NAD) (EC 1.1.1.94), encoded by WP_025069394.1.
- 2-Acyl-sn-glycero-3-phosphoethanolamine (n-C18:0) + ATP + Octadecanoate (n-C18:0) -> AMP + Phosphatidylethanolamine (dioctadecanoyl, n-C18:0) + Diphosphate in the cytosol. 2-acyl-glycerophospho-ethanolamine acyltransferase (n-C18:0) (EC 2.3.1.40), encoded by WP_018108942.1.
- 2-Acyl-sn-glycero-3-phosphoglycerol (n-C18:0) + ATP + Octadecanoate (n-C18:0) -> AMP + Phosphatidylglycerol (dioctadecanoyl, n-C18:0) + Diphosphate in the cytosol. 2-acyl-glycerophospho-glycerol acyltransferase (n-C18:0), encoded by WP_018108942.1.
- 2-octadec-11-enoyl-sn-glycerol 3-phosphate + H2O -> Glycerol 3-phosphate + 2 H+ + Octadecenoate (n-C18:1) in the cytosol. Lysophospholipase L2 (2-acylglycerophosphotidate, n-C18:1), no gene assigned.
- 2-Acyl-sn-glycero-3-phosphoethanolamine (n-C18:1) + ATP + Octadecenoate (n-C18:1) -> AMP + Phosphatidylethanolamine (dioctadec-11-enoyl, n-C18:1) + Diphosphate in the cytosol. 2-acyl-glycerophospho-ethanolamine acyltransferase (n-C18:1), encoded by WP_018108942.1.
- 2-Acyl-sn-glycero-3-phosphoglycerol (n-C18:1) + ATP + Octadecenoate (n-C18:1) -> AMP + Phosphatidylglycerol (dioctadec-11-enoyl, n-C18:1) + Diphosphate in the cytosol. 2-acyl-glycerophospho-glycerol acyltransferase (n-C18:1), encoded by WP_018108942.1.
- 2-Acyl-sn-glycero-3-phosphoethanolamine (n-C12:0) + H2O -> Dodecanoate (n-C12:0) + Sn-Glycero-3-phosphoethanolamine + H+ in the cytosol. Lysophospholipase L2 (2-acylglycerophosphoethanolamine, n-C12:0), no gene assigned.
- 2-Acyl-sn-glycero-3-phosphoethanolamine (n-C12:0) + ATP + Dodecanoate (n-C12:0) -> AMP + Phosphatidylethanolamine (didodecanoyl, n-C12:0) + Diphosphate in the cytosol. 2-acyl-glycerophospho-ethanolamine acyltransferase (n-C12:0), encoded by WP_018108942.1.
- 2-Acyl-sn-glycero-3-phosphoglycerol (n-C12:0) + ATP + Dodecanoate (n-C12:0) -> AMP + Phosphatidylglycerol (didodecanoyl, n-C12:0) + Diphosphate in the cytosol. 2-acyl-glycerophospho-glycerol acyltransferase (n-C12:0), encoded by WP_018108942.1.
- Sn-Glycero-3-phosphoethanolamine + H2O -> Ethanolamine + Glycerol 3-phosphate + H+ in the cytosol. Glycerophosphodiester phosphodiesterase (Glycerophosphoethanolamine) (EC 3.1.4.46), encoded by WP_018110015.1.
- 2-Acyl-sn-glycero-3-phosphoethanolamine (n-C14:0) + H2O -> Sn-Glycero-3-phosphoethanolamine + H+ + Tetradecanoate (n-C14:0) in the cytosol. Lysophospholipase L2 (2-acylglycerophosphoethanolamine, n-C14:0), no gene assigned.
- 2-Acyl-sn-glycero-3-phosphoethanolamine (n-C14:0) + ATP + Tetradecanoate (n-C14:0) -> AMP + Phosphatidylethanolamine (ditetradecanoyl, n-C14:0) + Diphosphate in the cytosol. 2-acyl-glycerophospho-ethanolamine acyltransferase (n-C14:0), encoded by WP_018108942.1.
- 2-Acyl-sn-glycero-3-phosphoglycerol (n-C14:0) + ATP + Tetradecanoate (n-C14:0) -> AMP + Phosphatidylglycerol (ditetradecanoyl, n-C14:0) + Diphosphate in the cytosol. 2-acyl-glycerophospho-glycerol acyltransferase (n-C14:0), encoded by WP_018108942.1.
- 2-Acyl-sn-glycero-3-phosphoethanolamine (n-C14:1) + H2O -> Sn-Glycero-3-phosphoethanolamine + H+ + Tetradecenoate (n-C14:1) in the cytosol. Lysophospholipase L2 (2-acylglycerophosphoethanolamine, n-C14:1), no gene assigned.
- 2-Acyl-sn-glycero-3-phosphoethanolamine (n-C14:1) + ATP + Tetradecenoate (n-C14:1) -> AMP + Phosphatidylethanolamine (ditetradec-7-enoyl, n-C14:1) + Diphosphate in the cytosol. 2-acyl-glycerophospho-ethanolamine acyltransferase (n-C14:1), encoded by WP_018108942.1.
- 2-Acyl-sn-glycero-3-phosphoglycerol (n-C14:1) + ATP + Tetradecenoate (n-C14:1) -> AMP + Phosphatidylglycerol (ditetradec-7-enoyl, n-C14:1) + Diphosphate in the cytosol. 2-acyl-glycerophospho-glycerol acyltransferase (n-C14:1), encoded by WP_018108942.1.
- 2-Acyl-sn-glycero-3-phosphoethanolamine (n-C16:0) + H2O -> Sn-Glycero-3-phosphoethanolamine + H+ + Hexadecanoate (n-C16:0) in the cytosol. Lysophospholipase L2 (2-acylglycerophosphoethanolamine, n-C16:0) (EC 3.1.1.5), no gene assigned.
- 2-Acyl-sn-glycero-3-phosphoethanolamine (n-C16:0) + ATP + Hexadecanoate (n-C16:0) -> AMP + Phosphatidylethanolamine (dihexadecanoyl, n-C16:0) + Diphosphate in the cytosol. 2-acyl-glycerophospho-ethanolamine acyltransferase (n-C16:0) (EC 2.3.1.40), encoded by WP_018108942.1.
- 2-Acyl-sn-glycero-3-phosphoglycerol (n-C16:0) + ATP + Hexadecanoate (n-C16:0) -> AMP + Phosphatidylglycerol (dihexadecanoyl, n-C16:0) + Diphosphate in the cytosol. 2-acyl-glycerophospho-glycerol acyltransferase (n-C16:0), encoded by WP_018108942.1.
- 2-Acyl-sn-glycero-3-phosphoethanolamine (n-C16:1) + H2O -> Sn-Glycero-3-phosphoethanolamine + H+ + Hexadecenoate (n-C16:1) in the cytosol. Lysophospholipase L2 (2-acylglycerophosphoethanolamine, n-C16:1), no gene assigned.
- 2-Acyl-sn-glycero-3-phosphoglycerol (n-C16:1) + ATP + Hexadecenoate (n-C16:1) -> AMP + Phosphatidylglycerol (dihexadec-9-enoyl, n-C16:1) + Diphosphate in the cytosol. 2-acyl-glycerophospho-glycerol acyltransferase (n-C16:1), encoded by WP_018108942.1.
- 2-Acyl-sn-glycero-3-phosphoethanolamine (n-C18:0) + H2O -> Sn-Glycero-3-phosphoethanolamine + H+ + Octadecanoate (n-C18:0) in the cytosol. Lysophospholipase L2 (2-acylglycerophosphoethanolamine, n-C18:0) (EC 3.1.1.5), no gene assigned.
- 2-Acyl-sn-glycero-3-phosphoethanolamine (n-C18:1) + H2O -> Sn-Glycero-3-phosphoethanolamine + H+ + Octadecenoate (n-C18:1) in the cytosol. Lysophospholipase L2 (2-acylglycerophosphoethanolamine, n-C18:1), no gene assigned.
- 2-Acyl-sn-glycero-3-phosphoglycerol (n-C14:1) + H2O -> Glycerophosphoglycerol + H+ + Tetradecenoate (n-C14:1) in the cytosol. Lysophospholipase L2 (2-acylglycerophosphoglycerol, n-C14:1), no gene assigned.
- Glycerophosphoglycerol + H2O -> Glycerol + Glycerol 3-phosphate + H+ in the cytosol. Glycerophosphodiester phosphodiesterase (Glycerophosphoglycerol) (EC 3.1.4.46), encoded by WP_018110015.1.
- 2-Acyl-sn-glycero-3-phosphoglycerol (n-C16:1) + H2O -> Glycerophosphoglycerol + H+ + Hexadecenoate (n-C16:1) in the cytosol. Lysophospholipase L2 (2-acylglycerophosphoglycerol, n-C16:1), no gene assigned.
- H2O + 1,2-dihexadecanoyl-sn-glycerol 3-phosphate -> 1,2-Diacyl-sn-glycerol (dihexadecanoyl, n-C16:0) + Phosphate in the periplasm. Phosphatidate phosphatase (periplasmic, n-C16:0) (EC 3.1.3.4), no gene assigned.
- H2O + 1,2-dihexadec-9-enoyl-sn-glycerol 3-phosphate -> 1,2-Diacyl-sn-glycerol (dihexadec-9-enoyl, n-C16:1) + Phosphate in the periplasm. Phosphatidate phosphatase (periplasmic, n-C16:1), no gene assigned.
- H2O + 1,2-dioctadecanoyl-sn-glycerol 3-phosphate -> 1,2-Diacyl-sn-glycerol (dioctadecanoyl, n-C18:0) + Phosphate in the periplasm. Phosphatidate phosphatase (periplasmic, n-C18:0), no gene assigned.
- H2O + 1,2-dioctadec-11-enoyl-sn-glycerol 3-phosphate -> 1,2-Diacyl-sn-glycerol (dioctadec-11-enoyl, n-C18:1) + Phosphate in the periplasm. Phosphatidate phosphatase (periplasmic, n-C18:1), no gene assigned.
- H2O + Phosphatidylglycerophosphate (ditetradec-7-enoyl, n-C14:1) -> Phosphatidylglycerol (ditetradec-7-enoyl, n-C14:1) + Phosphate in the periplasm. Phosphatidylglycerol phosphate phosphatase (periplasm, n-C14:1), no gene assigned.
- H2O + Phosphatidylglycerol (ditetradec-7-enoyl, n-C14:1) -> 2-Acyl-sn-glycero-3-phosphoglycerol (n-C14:1) + H+ + Tetradecenoate (n-C14:1) in the periplasm. Phospholipase A1 (phosphatidylglycerol, n-C14:1) (periplasm), no gene assigned.
- H2O + Phosphatidylglycerophosphate (dihexadec-9-enoyl, n-C16:1) -> Phosphatidylglycerol (dihexadec-9-enoyl, n-C16:1) + Phosphate in the periplasm. Phosphatidylglycerol phosphate phosphatase (periplasm, n-C16:1) (EC 3.1.3.27), no gene assigned.
- H2O + Phosphatidylglycerol (dihexadec-9-enoyl, n-C16:1) -> 2-Acyl-sn-glycero-3-phosphoglycerol (n-C16:1) + H+ + Hexadecenoate (n-C16:1) in the periplasm. Phospholipase A1 (phosphatidylglycerol, n-C16:1) (periplasm), no gene assigned.
- H2O + 1,2-dioctadecanoyl-sn-glycerol 3-phosphate -> 2-octadecanoyl-sn-glycerol 3-phosphate + Octadecanoate (n-C18:0) in the periplasm. Phospholipase A1 (phosphatidate, n-C18:0) (periplasm) (EC 3.1.1.32), no gene assigned.
- H2O + 1,2-dioctadec-11-enoyl-sn-glycerol 3-phosphate -> 2-octadec-11-enoyl-sn-glycerol 3-phosphate + Octadecenoate (n-C18:1) in the periplasm. Phospholipase A1 (phosphatidate, n-C18:1) (periplasm), no gene assigned.
- H2O + Phosphatidylethanolamine (didodecanoyl, n-C12:0) -> 2-Acyl-sn-glycero-3-phosphoethanolamine (n-C12:0) + Dodecanoate (n-C12:0) + H+ in the periplasm. Phospholipase A1 (phosphatidylethanolamine, n-C12:0) (periplasm), no gene assigned.
- H2O + Phosphatidylethanolamine (ditetradecanoyl, n-C14:0) -> 2-Acyl-sn-glycero-3-phosphoethanolamine (n-C14:0) + H+ + Tetradecanoate (n-C14:0) in the periplasm. Phospholipase A1 (phosphatidylethanolamine, n-C14:0) (periplasm), no gene assigned.
- H2O + Phosphatidylethanolamine (ditetradec-7-enoyl, n-C14:1) -> 2-Acyl-sn-glycero-3-phosphoethanolamine (n-C14:1) + H+ + Tetradecenoate (n-C14:1) in the periplasm. Phospholipase A1 (phosphatidylethanolamine, n-C14:1) (periplasm), no gene assigned.
- H2O + Phosphatidylethanolamine (dihexadecanoyl, n-C16:0) -> 2-Acyl-sn-glycero-3-phosphoethanolamine (n-C16:0) + H+ + Hexadecanoate (n-C16:0) in the periplasm. Phospholipase A1 (phosphatidylethanolamine, n-C16:0) (periplasm) (EC 3.1.1.32), no gene assigned.
- H2O + Phosphatidylethanolamine (dihexadec-9enoyl, n-C16:1) -> 2-Acyl-sn-glycero-3-phosphoethanolamine (n-C16:1) + H+ + Hexadecenoate (n-C16:1) in the periplasm. Phospholipase A1 (phosphatidylethanolamine, n-C16:1) (periplasm), no gene assigned.
- H2O + Phosphatidylethanolamine (dioctadecanoyl, n-C18:0) -> 2-Acyl-sn-glycero-3-phosphoethanolamine (n-C18:0) + H+ + Octadecanoate (n-C18:0) in the periplasm. Phospholipase A1 (phosphatidylethanolamine, n-C18:0) (periplasm) (EC 3.1.1.32), no gene assigned.
- H2O + Phosphatidylethanolamine (dioctadec-11-enoyl, n-C18:1) -> 2-Acyl-sn-glycero-3-phosphoethanolamine (n-C18:1) + H+ + Octadecenoate (n-C18:1) in the periplasm. Phospholipase A1 (phosphatidylethanolamine, n-C18:1) (periplasm), no gene assigned.
- H2O + Phosphatidylglycerol (didodecanoyl, n-C12:0) -> 2-Acyl-sn-glycero-3-phosphoglycerol (n-C12:0) + Dodecanoate (n-C12:0) + H+ in the periplasm. Phospholipase A1 (phosphatidylglycerol, n-C12:0) (periplasm), no gene assigned.
- H2O + Phosphatidylglycerol (ditetradecanoyl, n-C14:0) -> 2-Acyl-sn-glycero-3-phosphoglycerol (n-C14:0) + H+ + Tetradecanoate (n-C14:0) in the periplasm. Phospholipase A1 (phosphatidylglycerol, n-C14:0) (periplasm), no gene assigned.
- H2O + Phosphatidylglycerol (dihexadecanoyl, n-C16:0) -> 2-Acyl-sn-glycero-3-phosphoglycerol (n-C16:0) + H+ + Hexadecanoate (n-C16:0) in the periplasm. Phospholipase A1 (phosphatidylglycerol, n-C16:0) (periplasm), no gene assigned.
- H2O + Phosphatidylglycerol (dioctadecanoyl, n-C18:0) -> 2-Acyl-sn-glycero-3-phosphoglycerol (n-C18:0) + H+ + Octadecanoate (n-C18:0) in the periplasm. Phospholipase A1 (phosphatidylglycerol, n-C18:0) (periplasm), no gene assigned.
- H2O + Phosphatidylglycerol (dioctadec-11-enoyl, n-C18:1) -> 2-Acyl-sn-glycero-3-phosphoglycerol (n-C18:1) + H+ + Octadecenoate (n-C18:1) in the periplasm. Phospholipase A1 (phosphatidylglycerol, n-C18:1) (periplasm), no gene assigned.
- 5 H+ + 3 NADH + Sulfite -> 3 H2O + Hydrogen sulfide + 3 NAD+ in the cytosol. Sulfite reductase, no gene assigned.

Subsystem: Glycerophospholipid metabolism